Path2Models BMID000000142531: Tyrosine metabolism
Organism: Alteromonas macleodii (strain English Channel 673)
9 reactions and 8 genes.
The model assigns no subsystems; reactions are grouped by the KEGG pathway of their KEGG reaction, so a group may be only a fragment of its pathway. Arrows are two-way because the pipeline did not curate directions.

1. Succinate-semialdehyde:NADP+ oxidoreductase, EC 1.2.1.16, 1.2.1.79
   2 H(+) + succinate(2-) + NADPH <-> 4-oxobutanoate + H2O + NADP(+)  (intracellular)
   Genes: AMEC673_19000

2. Succinate-semialdehyde:NAD+ oxidoreductase, EC 1.2.1.16, 1.2.1.24
   2 H(+) + NADH(2-) + succinate(2-) <-> 4-oxobutanoate + H2O + NAD(+)  (intracellular)
   Genes: AMEC673_19000

3. 3,4-dihydroxyphenylethyleneglycol:NAD+ oxidoreductase, EC 1.1.1.1
   3,4-dihydroxyphenylethyleneglycol + NAD(+) <-> H(+) + NADH(2-) + 3,4-dihydroxymandelaldehyde  (intracellular)
   Genes: AMEC673_14830

4. Homogentisate:oxygen 1,2-oxidoreductase (decyclizing), EC 1.13.11.5
   H(+) + 4-maleylacetoacetate <-> homogentisate + dioxygen  (intracellular)
   Genes: AMEC673_07105

5. 4-Hydroxyphenylpyruvate:oxygen oxidoreductase (hydroxylating,decarboxylating), EC 1.13.11.27
   CO(2) + homogentisate <-> 3-(4-hydroxyphenyl)pyruvate + dioxygen  (intracellular)
   Genes: AMEC673_07100

6. L-tyrosine:2-oxoglutarate aminotransferase, EC 2.6.1.1, 2.6.1.5, 2.6.1.57, 2.6.1.9
   2-oxoglutarate + L-tyrosine zwitterion <-> 3-(4-hydroxyphenyl)pyruvate + L-glutamate  (intracellular)
   Genes: AMEC673_11200 or AMEC673_12420 or AMEC673_16030

7. L-Tyrosine:oxygen oxidoreductase (deaminating), EC 1.4.3.2
   H(+) + H2O + dioxygen + L-tyrosine zwitterion <-> H(+) + NH4(+) + 3-(4-hydroxyphenyl)pyruvate + hydrogen peroxide  (intracellular)
   Genes: AMEC673_11200 or AMEC673_12420 or AMEC673_16030

8. L-tyrosine:pyruvate aminotransferase, EC 2.6.1.58
   pyruvate + L-tyrosine zwitterion <-> 3-(4-hydroxyphenyl)pyruvate + L-alanine zwitterion  (intracellular)
   Genes: AMEC673_11200 or AMEC673_12420 or AMEC673_16030

9. 4-fumarylacetoacetate fumarylhydrolase, EC 3.7.1.2
   H2O + 4-fumarylacetoacetate(2-) <-> H(+) + acetoacetate + fumarate(2-)  (intracellular)
   Genes: AMEC673_05230

Genes: AMEC673_07100, AMEC673_19000, AMEC673_14830, AMEC673_07105, AMEC673_11200, AMEC673_12420, AMEC673_16030, AMEC673_05230